One subsystem of universal_model (complicatedZ/CGP), a genome-scale metabolic model of an organism or community that the file does not name: 5 reactions and 11 genes.

1. geranial:NAD+ oxidoreductase
   Water + Nicotinamide adenine dinucleotide + trans-Citral <=> 2 proton + Nicotinamide adenine dinucleotide - reduced + Geranic acid  (cytosol)
   Genes: HMPREF0015_RS03235 or WP_004637799.1

2. 3-hydroxy-5-methylhex-4-enoyl-CoA:NAD+ oxidoreductase
   Nicotinamide adenine dinucleotide + 3-Hydroxy-5-methylhex-4-enoyl-CoA <=> proton + Nicotinamide adenine dinucleotide - reduced + 5-Methyl-3-oxo-4-hexenoyl-CoA  (cytosol)
   Genes: WP_004640697.1 or HMPREF0015_RS13115 or HMPREF0015_RS02575 or HMPREF0015_RS07135

3. geranyl-diphosphate diphosphate-lyase [(3R)-linalool-forming]
   Geranyl diphosphate + Water <=> Diphosphate + (3R)-Linalool  (cytosol)
   Genes: M018_RS0107460 or WP_003438060.1

4. 3-hydroxy-3-(4-methylpent-3-en-1-yl)glutaryl-CoA acetate-lyase
   3-Hydroxy-3-(4-methylpent-3-en-1-yl)glutaryl-CoA <=> Acetate + 7-Methyl-3-oxo-6-octenoyl-CoA  (cytosol)
   Genes: WP_009890428.1 or M018_RS0100845

5. geranoyl-CoA:carbon-dioxide ligase (ADP-forming)
   ATP + Bicarbonate + cis-Geranyl-CoA <=> ADP + proton + hydrogenphosphate + Isohexenyl-glutaconyl-CoA  (cytosol)
   Genes: HMPREF1053_RS02150

Genes: HMPREF0015_RS03235, WP_004637799.1, WP_004640697.1, HMPREF0015_RS13115, HMPREF0015_RS02575, HMPREF0015_RS07135, M018_RS0107460, WP_003438060.1, WP_009890428.1, M018_RS0100845, HMPREF1053_RS02150

Subsystem: Geraniol degradation